Transport in Fusobacterium nucleatum
Subsystem of 851.301 (emmamglass/Bacterial_Pathogens_GENRE_Database), a genome-scale metabolic model of Fusobacterium nucleatum. It holds 41 reactions.
The model file names no subsystems; reactions are grouped by the subsystem or pathway that their identifiers have in BiGG, VMH, KEGG or MetaCyc, so a group may be only a fragment of its pathway.

reaction | equation | compartment | EC | gene rule | PMID
magnesium transport in/out via permease (no H+) | Mg [extracellular] <-> Mg [cytosol] | several | 1.A.35.-.- | - | -
Light_rxn_1 | 2 NADPH [cytosol] + O2 [cytosol] + 14 H+ [cytosol] -> 2 H2O [extracellular] + 12 H+ [extracellular] + 2 NADP [cytosol] | several | - | - | -
Tetrathionate Reductase | Tetrathionate [extracellular] + Ubiquinol-8 [extracellular] <-> 2 H2S2O3 [cytosol] + Ubiquinone-8 [cytosol] | several | - | - | -
Tetrathionate Reductase | mql7 [extracellular] + 2 H+ [extracellular] + Tetrathionate [extracellular] <-> Menaquinone 7 [cytosol] + 2 H+ [cytosol] + 2 H2S2O3 [cytosol] | several | - | - | -
Tetrathionate Reductase | methymenaquinol 7 [extracellular] + Tetrathionate [extracellular] <-> methylmenaquinone 7 [cytosol] + 2 H2S2O3 [cytosol] | several | - | - | -
Co(III) Reductase: S. oneidensis | methymenaquinol 7 [extracellular] + 2 Co3+ [extracellular] <-> 2 H+ [cytosol] + 2 Co2+ [cytosol] + methylmenaquinone 7 [cytosol] | several | - | - | -
cobalt (Co+2) transport out via proton antiport (periplasm) | H+ [extracellular] + Co2+ [extracellular] <-> H+ [cytosol] + Co2+ [cytosol] | several | - | - | -
Fe (III) Reductase (menaquinone 7: 2H per 2 e-) | 2 fe3 [extracellular] + mql7 [extracellular] <-> 2 H+ [cytosol] + 2 Fe2+ [cytosol] + Menaquinone 7 [cytosol] | several | - | - | -
Sulfite Reductase (menaquinone) | H+ [extracellular] + Sulfite [extracellular] + 3 mql7 [extracellular] <-> 3 H2O [cytosol] + H+ [cytosol] + H2S [cytosol] + 3 Menaquinone 7 [cytosol] | several | - | - | -
Manganese oxide reductase | Manganese(IV) oxide [extracellular] + 2 H+ [extracellular] + mql7 [extracellular] <-> 2 H2O [cytosol] + Mn2+ [cytosol] + Menaquinone 7 [cytosol] | several | - | - | -
manganese transport in via proton symport | Mn2+ [extracellular] + H+ [extracellular] <-> Mn2+ [cytosol] + H+ [cytosol] | several | 2.A.55.-.- | - | -
Chloride/Proton Antiport | 2 Cl- [extracellular] + H+ [extracellular] <-> H+ [cytosol] + 2 Cl- [cytosol] | several | - | - | -
TRANS-RXN0-462.cp | Toxopyrimidine [extracellular] <-> Toxopyrimidine [cytosol] | several | - | - | -
- | CoproporphyrinogenIII [extracellular] <-> CoproporphyrinogenIII [cytosol] | several | - | - | -
Mitochondrial thiamine pyrophosphate carrier 1 | TPP [extracellular] <-> TPP [cytosol] | several | - | - | -
Protoporphyrinogen oxidase | O2 [extracellular] + ProtoporphyrinogenIX [extracellular] <-> Protoporphyrin [cytosol] | several | - | - | -
Potassium uptake | K+ [extracellular] <-> K+ [cytosol] | several | 1.A.1.-.- | - | -
Transport of dethiobiotin, mitochondrial | Dethiobiotin [extracellular] <-> Dethiobiotin [cytosol] | several | - | - | -
sulfate transport exchange via proton symport | Sulfite [extracellular] + H+ [extracellular] <-> H+ [cytosol] + Sulfite [cytosol] | several | - | - | -
calcium (Ca+2) transport via diffusion (extracellular to periplasm) | Ca2+ [extracellular] <-> Ca2+ [cytosol] | several | - | - | -
protoporphyrinogen IX mitochondrial transport | ProtoporphyrinogenIX [extracellular] <-> ProtoporphyrinogenIX [cytosol] | several | - | - | -
Ferric Iron Updtake (Oxidizing), Plasma Membrane | O2 [extracellular] + 4 H+ [extracellular] + 4 Fe2+ [extracellular] <-> 4 fe3 [cytosol] + 2 H2O [cytosol] | several | - | - | -
Cotransport of L-alanine and H+ | 2 L-Alanine [extracellular] + 2 H+ [extracellular] <-> 2 L-Alanine [cytosol] + 2 H+ [cytosol] | several | - | - | -
- | L-Glutamate [extracellular] + L-Proline [extracellular] <-> L-Glutamate [cytosol] + L-Proline [cytosol] | several | - | - | -
aspartate-glutamate peroxisomal shuttle | L-Glutamate [extracellular] + L-Aspartate [extracellular] <-> L-Glutamate [cytosol] + L-Aspartate [cytosol] | several | - | - | -
tryptophan uptake | L-Tryptophan [extracellular] <-> L-Tryptophan [cytosol] | several | - | - | -
L-tyrosine transport via diffusion (extracellular to periplasm) | L-Tyrosine [extracellular] <-> L-Tyrosine [cytosol] | several | - | - | -
Cotransport of L-serine and H+ | 2 L-Serine [extracellular] + 2 H+ [extracellular] <-> 2 L-Serine [cytosol] + 2 H+ [cytosol] | several | - | - | -
Cotransport of L-phenylalanine and H+ | 2 L-Phenylalanine [extracellular] + 2 H+ [extracellular] <-> 2 L-Phenylalanine [cytosol] + 2 H+ [cytosol] | several | - | - | -
L-lysine transport via diffusion (extracellular to periplasm) | L-Lysine [extracellular] <-> L-Lysine [cytosol] | several | - | - | -
Cotransport of L-leucine and H+ | 2 H+ [extracellular] + 2 L-Leucine [extracellular] <-> 2 H+ [cytosol] + 2 L-Leucine [cytosol] | several | - | - | -
Cotransport of L-methionine and H+ | 2 L-Methionine [extracellular] + 2 H+ [extracellular] <-> 2 L-Methionine [cytosol] + 2 H+ [cytosol] | several | - | - | -
Cotransport of L-histidine and H+ | 2 H+ [extracellular] + 2 L-Histidine [extracellular] <-> 2 H+ [cytosol] + 2 L-Histidine [cytosol] | several | - | - | -
sodium independent glutamine/arginine exchange | L-Arginine [extracellular] + L-Glutamine [extracellular] <-> L-Arginine [cytosol] + L-Glutamine [cytosol] | several | - | - | -
L-Valine Transport In Via Sodium Symport | L-Valine [extracellular] + Na+ [extracellular] <-> L-Valine [cytosol] + Na+ [cytosol] | several | - | - | -
L-Isoleucine Transport In Via Sodium Symport | L-Isoleucine [extracellular] + Na+ [extracellular] <-> L-Isoleucine [cytosol] + Na+ [cytosol] | several | - | - | -
L-threonine  via sodium symport (periplasm) | L-Threonine [extracellular] + Na+ [extracellular] <-> L-Threonine [cytosol] + Na+ [cytosol] | several | - | - | -
Nitrogen exchange, diffusion | N2 [extracellular] <-> N2 [cytosol] | several | - | - | -
Trans-Rxnbwi-115362.Ce.Maizeexp.Asn_Asn | L-Asparagine [extracellular] <-> L-Asparagine [cytosol] | several | - | - | -
Cotransport of L-glycine and H+ | 2 Glycine [extracellular] + 2 H+ [extracellular] <-> 2 Glycine [cytosol] + 2 H+ [cytosol] | several | - | - | -
Cotransport of L-cysteine and H+ | 2 H+ [extracellular] + 2 L-Cysteine [extracellular] <-> 2 H+ [cytosol] + 2 L-Cysteine [cytosol] | several | - | - | -